# Cardiolipin Biosynthesis CL(i-12:0/15:0/a-15:0/i-19:0) (SMP0232468)

Organism: Homo sapiens
Category: Metabolite Pathway / Metabolic

## Description
Cardiolipin (CL) is an important component of the inner mitochondrial membrane where it constitutes about 20% of the total lipid composition. It is essential for the optimal function of numerous enzymes that are involved in mitochondrial energy metabolism (Wikipedia). Cardiolipin biosynthesis occurs mainly in the mitochondria, but there also exists an alternative synthesis route for CDP-diacylglycerol that takes place in the endoplasmic reticulum. This second route may supplement this pathway. All membrane-localized enzymes are coloured dark green in the image. First, dihydroxyacetone phosphate (or glycerone phosphate) from glycolysis is used by the cytosolic enzyme glycerol-3-phosphate dehydrogenase [NAD(+)] to synthesize sn-glycerol 3-phosphate. Second, the mitochondrial outer membrane enzyme glycerol-3-phosphate acyltransferase esterifies an acyl-group to the sn-1 position of sn-glycerol 3-phosphate to form 1-acyl-sn-glycerol 3-phosphate (lysophosphatidic acid or LPA). Third, the enzyme 1-acyl-sn-glycerol-3-phosphate acyltransferase converts LPA into phosphatidic acid (PA or 1,2-diacyl-sn-glycerol 3-phosphate) by esterifying an acyl-group to the sn-2 position of the glycerol backbone. PA is then transferred to the inner mitochondrial membrane to continue cardiolipin synthesis. Fourth, magnesium-dependent phosphatidate cytidylyltransferase catalyzes the conversion of PA into CDP-diacylglycerol. Fifth, CDP-diacylglycerol--glycerol-3-phosphate 3-phosphatidyltransferase synthesizes phosphatidylglycerophosphate (PGP). Sixth, phosphatidylglycerophosphatase and protein-tyrosine phosphatase dephosphorylates PGP to form phosphatidylglycerol (PG). Last, cardiolipin synthase catalyzes the synthesis of cardiolipin by transferring a phosphatidyl group from a second CDP-diacylglycerol to PG. It requires a divalent metal cation cofactor.

## Proteins
Glycerol-3-phosphate dehydrogenase [NAD(+)], cytoplasmic (GPD1, P21695); 1-Acyl-sn-glycerol-3-phosphate acyltransferase epsilon (AGPAT5, Q9NUQ2); Phosphatidate cytidylyltransferase 2 (CDS2, O95674); CDP-diacylglycerol--glycerol-3-phosphate 3-phosphatidyltransferase, mitochondrial (PGS1, Q32NB8); Phosphatidylglycerophosphatase and protein-tyrosine phosphatase 1 (PTPMT1, Q8WUK0); Cardiolipin synthase (CRLS1, Q9UJA2); Glycerol-3-phosphate acyltransferase

## Genes in the diagram
GPAM

## Metabolites
CDP-DG(a-15:0/i-19:0); Coenzyme A; Cytidine monophosphate; Cytidine triphosphate; Dihydroxyacetone phosphate; Glycerol 3-phosphate; Hydrogen Ion; Isododecanoyl-CoA; LysoPA(i-12:0/0:0); NAD; NADH; Pentadecanoyl-CoA; PG(16:0/16:0); Phosphate; Pyrophosphate; Water

## Reactions among these elements
1. Dihydroxyacetone phosphate + NADH => Glycerol 3-phosphate + NAD; catalyst: Glycerol-3-phosphate dehydrogenase [NAD(+)], cytoplasmic (GPD1)
2. Isododecanoyl-CoA + Glycerol 3-phosphate => Coenzyme A + LysoPA(i-12:0/0:0); catalyst: Glycerol-3-phosphate acyltransferase (GPAM)

## References
PMID 16678169, PMID 21173190, PMID 22409430, PMID 16460752, PMID 24549054, PMID 7772607, PMID 14702039, PMID 17974005